Pyruvate metabolism in Clostridioides difficile 630
Subsystem of Unconfirmed_Organism:_Clostridioides_difficile_630_SEED_model (opencobra/COBRA.papers), a genome-scale metabolic model of Clostridioides difficile 630. It holds 13 reactions and 23 genes.
The model file names no subsystems; reactions are grouped by the subsystem or pathway that their identifiers have in BiGG, VMH, KEGG or MetaCyc, so a group may be only a fragment of its pathway.

reaction | equation | compartment | EC | gene rule | PMID
rxn00145_c0: (S)-Lactate:ferricytochrome-c 2-oxidoreductase | 2 Cytochrome c3+ + L-Lactate <-> Pyruvate + 2 H+ + 2 Cytochrome c2+ | cytosol_0 | 1.1.2.3 | CDIF630_RS12065 or WP_011861477.1 | -
rxn00146_c0: Lactate ferricytochrome c 2 oxidoreductase | 2 Cytochrome c3+ + D-Lactate <-> Pyruvate + 2 H+ + 2 Cytochrome c2+ | cytosol_0 | 1.1.2.4 | CDIF630_RS02595 | -
rxn00147_c0: ATP:pyruvate,water phosphotransferase | H2O + ATP + Pyruvate -> Phosphate + AMP + Phosphoenolpyruvate + 3 H+ | cytosol_0 | 2.7.9.2 | CDIF630_RS03500 | -
rxn00151_c0: ATP pyruvate phosphate phosphotransferase | ATP + Phosphate + Pyruvate <-> PPi + AMP + Phosphoenolpyruvate + 2 H+ | cytosol_0 | 2.7.9.1 | KNZ77_RS03200 or CDIF630_RS13345 or WP_011861547.1 | -
rxn00500_c0: Lactate NAD plus oxidoreductase | NAD + D-Lactate <-> NADH + Pyruvate + H+ | cytosol_0 | 1.1.1.28 | CDIF630_RS02595 or CDIF630_RS02595 | -
rxn00163_c0: acetylenedicarboxylate carboxy lyase pyruvate forming | H2O + H+ + 2-Butynedioic acid <-> CO2 + Pyruvate | cytosol_0 | 4.1.1.78 | WP_011861966.1 or WP_011861645.1 | -
rxn00164_c0: 2 Hydroxyethylenedicarboxylate carboxy lyase pyruvate forming | CO2 + Pyruvate <-> H+ + enol-Oxaloacetate | cytosol_0 | 4.1.1.- | aspD | -
rxn02917_c0: 2-Hydroxyethylenedicarboxylate hydro-lyase | enol-Oxaloacetate <-> H2O + 2-Butynedioic acid | cytosol_0 | 4.1.1.78 | WP_011861966.1 or WP_011861645.1 | -
rxn00157_c0: Acetyl-CoA:formate C-acetyltransferase | Acetyl-CoA + Formate <-> CoA + Pyruvate | cytosol_0 | 2.3.1.54 | (CDIF630_RS17945 or CDIF630_RS06395 or CDIF630_RS01315 or CDIF630_RS04470) or (CDIF630_RS06400 or CDIF630_RS04465 or CDIF630_RS17950 or CDIF630_RS01325) | -
rxn00161_c0: (S)-Malate:NADP+ oxidoreductase(oxaloacetate-decarboxylating) | NADP + L-Malate -> NADPH + CO2 + Pyruvate | cytosol_0 | 1.1.1.40 | CDIF630_RS05755 | -
rxn00542_c0: S lactate acetaldehyde lyase formate forming | L-Lactate <-> Formate + Acetaldehyde | cytosol_0 | 4.1.2.36 | CDIF630_RS08420 | -
rxn01274_c0: S Lactoylglutathione hydrolase | H2O + (R)-S-Lactoylglutathione -> GSH + H+ + D-Lactate | cytosol_0 | 3.1.2.6 | CDIF630_RS15070 | -
rxn01834_c0: S Lactoylglutathione methylglyoxal lyase isomerizing | (R)-S-Lactoylglutathione <-> GSH + 2-Oxopropanal | cytosol_0 | 4.4.1.5 | KNZ77_RS05530 or CDIF630_RS06480 | -